Others in Escherichia coli O157 H7 str TW14588
Subsystem of AGORA2 Escherichia coli O157 H7 str TW14588, a genome-scale metabolic model of Escherichia coli O157 H7 str TW14588, version 2.01. It holds 4 reactions and 4 genes.

reaction | equation | compartment | EC | gene rule | PMID
CRNCDH: Carnityl-CoA dehydratse | L-Carnitinyl-CoA ⇌ crotonobetainyl-CoA + Water | cytosol | 4.2.1.149 | ESCCO14588_RS20635 | -
DHBS: 2,3-dihydroxybenzoate adenylate synthase | 2,3-Dihydroxybenzoate + ATP + proton → (2,3-Dihydroxybenzoyl)adenylate + Diphosphate | cytosol | 2.7.7.58 | ESCCO14588_RS23715 | -
PRODTHLOX: NADPH protein-disulfide oxidoreductase | Nicotinamide adenine dinucleotide phosphate + Protein dithiol ⇌ proton + Nicotinamide adenine dinucleotide phosphate - reduced + Protein disulfide | cytosol | - | ESCCO14588_RS19245 | -
TRDOXOX: Peptide-methionine thioredoxin-disulfide S-oxidoreductase | Water + Peptide-L-methionine + Oxidized thioredoxin ⇌ Peptide-L-methionine (R)-S-oxide + Reduced thioredoxin | cytosol | - | ESCCO14588_RS06315 | -